One subsystem of 1613.511 (emmamglass/ProbioticsAndWomensHealth), a genome-scale metabolic model of Limosilactobacillus fermentum: 73 reactions and 87 genes.
The model file names no subsystems; reactions are grouped by the subsystem or pathway that their identifiers have in BiGG, VMH, KEGG or MetaCyc, so a group may be only a fragment of its pathway.
The model names genes by KEGG entries, such as xau:Xaut_1400. These are probably homologs, not this organism's own genes.

1. Sulfate Adenylyltransferase, EC 2.7.7.4
   PPi + APS -> Sulfate + ATP  (cytosol)
   Genes: xau:Xaut_1400 or rpe:RPE_1761 or cad:Curi_c25190 or bcee:V568_102001 or bju:BJ6T_83700 or rpc:RPC_4017 or hhl:Halha_2370

2. Adenylylsulfate Kinase, EC 2.7.1.25
   ATP + APS <-> ADP + 3-phosphoadenylylsulfate + H+  (cytosol)
   Genes: xau:Xaut_1400 or rpe:RPE_1761 or cad:Curi_c25190 or bcee:V568_102001 or bju:BJ6T_83700 or rpc:RPC_4017 or hhl:Halha_2370

3. 2'-Deoxyguanosine 5'-diphosphate:oxidized-thioredoxin, EC 1.17.4.1
   GDP + trdrd <-> dGDP + H2O + trdox  (cytosol)
   Genes: lfe:LAF_0279 or lfr:LC40_0204 or lfe:LAF_1672 or lfr:LC40_1062 or lfr:LC40_1061 or jpo:G7058_09485

4. dATP:pyruvate O2-phosphotransferase, EC 2.7.1.40
   Phosphoenolpyruvate + H+ + dGDP <-> dGTP + Pyruvate  (cytosol)
   Genes: lfe:LAF_0868

5. GTP:pyruvate 2-O-phosphotransferase, EC 2.7.1.40
   GDP + Phosphoenolpyruvate + H+ <-> Pyruvate + GTP  (cytosol)
   Genes: lfe:LAF_0868

6. dATP:pyruvate 2-O-phosphotransferase, EC 2.7.1.40
   Phosphoenolpyruvate + H+ + dADP <-> dATP + Pyruvate  (cytosol)
   Genes: lfe:LAF_0868

7. Dadp Phosphotransferase, EC 2.7.4.6
   ATP + dADP <-> ADP + dATP  (cytosol)
   Genes: lff:LBFF_1100

8. dGTP triphosphohydrolase, EC 3.1.5.1
   H2O + dGTP <-> Triphosphate + Deoxyguanosine + H+  (cytosol)
   Genes: tco:Theco_1607

9. Dgdp Phosphotransferase, EC 2.7.4.6
   ATP + dGDP <-> ADP + dGTP  (cytosol)
   Genes: lff:LBFF_1100

10. 2'-Deoxyguanosine 5'-triphosphate diphosphohydrolase, EC 3.6.1.-, 3.6.1.19
   H2O + dGTP -> PPi + 2 H+ + dGMP  (cytosol)
   Genes: ntr:B0W44_04475 or lfe:LAF_1337 or lff:LBFF_0548

11. 2'-Deoxyguanosine 5'-monophosphate phosphohydrolase, EC 3.1.3.5
   dGMP + H2O -> Deoxyguanosine + Phosphate  (cytosol)
   Genes: eel:EUBELI_01247 or bana:BARAN1_0251

12. Dgmp Phosphotransferase, EC 2.7.4.12, 2.7.4.8
   ATP + H+ + dGMP <-> ADP + dGDP  (cytosol)
   Genes: lfe:LAF_1255 or lfe:LAF_1666

13. 2'-Deoxyadenosine 5'-diphosphate:oxidized-thioredoxin, EC 1.17.4.1
   ADP + trdrd <-> dADP + H2O + trdox  (cytosol)
   Genes: lfe:LAF_0279 or lfr:LC40_0204 or lfe:LAF_1672 or lfr:LC40_1062 or lfr:LC40_1061 or jpo:G7058_09485

14. Atp:Damp Phosphotransferase, EC 2.7.4.11, 2.7.4.3
   ATP + H+ + dAMP <-> ADP + dADP  (cytosol)
   Genes: lff:LBFF_1648

15. P1,P4-Bis(5'-nucleosyl)-tetraphosphate nucleotidohydrolase, EC 3.6.1.17
   XppppX + H2O -> XMP + XTP + H+  (cytosol)
   Genes: lff:LBFF_1842

16. IMP dehydrogenase, EC 1.1.1.205
   H2O + NAD + IMP <-> NADH + H+ + XMP  (cytosol)
   Genes: lff:LBFF_0083 or cag:Cagg_3391

17. Gmp Synthetase, EC 6.3.4.1, 6.3.5.2
   ATP + NH3 + XMP -> PPi + AMP + 3 H+ + GMP  (cytosol)
   Genes: lff:LBFF_1819 or lpp:lpp2859

18. Inosine-5'-Phosphate:Nadp+ Oxidoreductase (Aminating), EC 1.6.6.8, 1.7.1.7
   NADPH + 2 H+ + GMP -> NADP + NH3 + IMP  (cytosol)
   Genes: lor:AYI71_09205

19. 5'-AMP nucleotidase, EC 3.1.3.5, 3.1.3.99
   H2O + IMP <-> Phosphate + Inosine  (cytosol)
   Genes: bana:BARAN1_0251

20. Inosinase, EC 3.2.2.1, 3.2.2.2
   Inosine + H2O <-> HYXN + beta-D-Ribofuranose  (cytosol)
   Genes: ppe:PEPE_0161 or lfe:LAF_1704 or maru:FIU81_09755

21. Hypoxanthine Phosphoribosyltransferase, EC 2.4.2.8
   HYXN + PRPP -> IMP + PPi + H+  (cytosol)
   Genes: lfe:LAF_0220

22. ADENYLOSUCCINATE-SYNTHASE-RXN, EC 6.3.4.4
   GTP + L-Aspartate + IMP -> Phosphate + GDP + 2 H+ + Adenylosuccinate  (cytosol)
   Genes: lfe:LAF_0044

23. 6-N-(1,2-dicarboxyethyl)AMP AMP-lyase, EC 4.3.2.2
   Adenylosuccinate <-> AMP + Fumarate  (cytosol)
   Genes: lfe:LAF_0120 or lff:LBFF_0861

24. 6-N-(1,2-Dicarboxyethyl)Amp Amp-Lyase, EC 4.3.2.2
   SAICAR <-> Fumarate + AICAR  (cytosol)
   Genes: lfe:LAF_0120 or lff:LBFF_0861

25. 10-Formyltetrahydrofolate:5'-phosphoribosyl-5-amino-4-, EC 2.1.2.3
   10-Formyltetrahydrofolate + AICAR <-> FAICAR + Tetrahydrofolate  (cytosol)
   Genes: lfe:LAF_0131

26. Phosphoribosylglycinamide Formyltransferase, EC 2.1.2.2
   10-Formyltetrahydrofolate + GAR <-> H+ + Tetrahydrofolate + N-Formyl-GAR  (cytosol)
   Genes: lff:LBFF_0132

27. Phosphoribosylformylglycinamidine Synthase, EC 6.3.5.3
   N-Formyl-GAR + H2O + ATP + L-Glutamine -> 5'-Phosphoribosylformylglycinamidine + ADP + Phosphate + L-Glutamate + H+  (cytosol)
   Genes: tnr:Thena_1233

28. Phosphoribosylformylglycinamidine Cyclo-Ligase, EC 6.3.3.1
   ATP + 5'-Phosphoribosylformylglycinamidine <-> ADP + Phosphate + H+ + AIR  (cytosol)
   Genes: lfe:LAF_0129

29. 5-Amino-1-(5-Phospho-D-Ribosyl)Imidazole:Carbon-Dioxide Ligase (Adp-Forming), EC 6.3.4.18
   AIR + ATP + H2CO3 -> 5-phosphoribosyl-5-carboxyaminoimidazole + ADP + Phosphate + 2 H+  (cytosol)
   Genes: lfe:LAF_1477 or lff:LBFF_0121

30. IMP 1,2-hydrolase (decyclizing), EC 2.1.2.3, 3.5.4.10
   FAICAR -> H2O + IMP  (cytosol)
   Genes: lfe:LAF_0131

31. Guanosine ribohydrolase, EC 3.2.2.1
   Guanosine + H2O <-> Guanine + beta-D-Ribofuranose  (cytosol)
   Genes: ppe:PEPE_0161 or lfe:LAF_1704 or maru:FIU81_09755

32. Diphosphate 5-Phospho-Alpha-D-Ribosyltransferase, EC 2.4.2.22, 2.4.2.7, 2.4.2.8
   Guanine + PRPP -> PPi + H+ + GMP  (cytosol)
   Genes: lfe:LAF_0220 or lfe:LAF_0926 or lmu:LBLM1_07075 or lfe:LAF_1478 or lfe:LAF_0630 or dein:DAAJ005_05865

33. 5'-AMP nucleotidase, EC 3.1.3.5
   H2O + GMP <-> Phosphate + Guanosine  (cytosol)
   Genes: bana:BARAN1_0251

34. Guanylate Kinase, EC 2.7.4.8
   ATP + H+ + GMP <-> ADP + GDP  (cytosol)
   Genes: lfe:LAF_1255 or lfe:LAF_1666

35. Guanine Deaminase, EC 3.5.4.3
   H2O + H+ + Guanine -> NH3 + XAN  (cytosol)
   Genes: lff:LBFF_1116

36. Xmp:Pyrophosphate Phosphoribosyltransferase, EC 2.4.2.22, 2.4.2.8
   XAN + PRPP -> PPi + H+ + XMP  (cytosol)
   Genes: lfe:LAF_0220 or lfe:LAF_1478 or dein:DAAJ005_05865

37. GMP synthase, EC 6.3.5.2
   H2O + ATP + L-Glutamine + XMP -> PPi + AMP + L-Glutamate + 3 H+ + GMP  (cytosol)
   Genes: lff:LBFF_1819 or lpp:lpp2859

38. Xanthosine 5'-Phosphate Phosphohydrolase, EC 3.1.3.5
   H2O + XMP -> Phosphate + Xanthosine  (cytosol)
   Genes: bana:BARAN1_0251

39. RXN0-363, EC 3.2.2.1, 3.2.2.8
   Xanthosine + H2O <-> D-Ribose + XAN  (cytosol)
   Genes: ppe:PEPE_0161 or lfe:LAF_1704 or maru:FIU81_09755

40. N-Ribosyladenine Ribohydrolase, EC 3.2.2.1, 3.2.2.7
   Adenosine + H2O <-> Adenine + beta-D-Ribofuranose  (cytosol)
   Genes: ppe:PEPE_0161 or lfe:LAF_1704 or maru:FIU81_09755

41. ADENPRIBOSYLTRAN-RXN, EC 2.4.2.7, 2.4.2.8
   Adenine + PRPP -> PPi + AMP + H+  (cytosol)
   Genes: lfe:LAF_0220 or lfe:LAF_0926 or lmu:LBLM1_07075 or lfe:LAF_0630

42. XTP pyrophosphohydrolase, EC 3.6.1.-, 3.6.1.19, 3.6.1.66
   XTP + H2O -> PPi + 2 H+ + XMP  (cytosol)
   Genes: ntr:B0W44_04475 or lfe:LAF_1337 or lff:LBFF_0548

43. Bis(5'-Nucleosyl)-Tetraphosphatase (Asymmetrical), EC 3.6.1.17
   GppppG + H2O -> GTP + GMP + H+  (cytosol)
   Genes: lff:LBFF_1842

44. Adenylate Cyclase, Nucleus, EC 4.6.1.1
   ATP -> cAMP + PPi + H+  (cytosol)
   Genes: lfs:HFV01_24045 or arp:NIES39_E02730 or aba:Acid345_2395 or bof:FQV39_14725 or fri:FraEuI1c_6737 or ter:Tery_3412

45. Adenosine 3',5'-Phosphate 5'-Nucleotidohydrolase, Nucleus, EC 3.1.4.17, 3.1.4.53
   H2O + cAMP -> AMP + H+  (cytosol)
   Genes: ccoh:SAMEA4530647_0482 or fsy:FsymDg_3445

46. Guanylate Cyclase, Nucleus, EC 4.6.1.1, 4.6.1.2
   GTP -> cGMP + PPi + H+  (cytosol)
   Genes: lfs:HFV01_24045 or arp:NIES39_E02730 or aba:Acid345_2395 or bof:FQV39_14725 or fri:FraEuI1c_6737 or ter:Tery_3412

47. Gtp Diphosphokinase, EC 2.7.6.5
   ATP + GTP <-> Guanosine 5'-triphosphate,3'-diphosphate + AMP + 2 H+  (cytosol)
   Genes: lff:LBFF_1820 or lff:LBFF_0852 or lfe:LAF_0560 or lai:LAC30SC_07970

48. Guanosine-5'-Triphosphate,3'-Diphosphate Pyrophosphatase, EC 3.6.1.11, 3.6.1.40
   H2O + Guanosine 5'-triphosphate,3'-diphosphate -> Phosphate + H+ + Guanosine 3',5'-bis(diphosphate)  (cytosol)
   Genes: lff:LBFF_0313 or lfe:LAF_0180 or lfe:LAF_0295 or tav:G4V39_10830

49. Guanosine-3',5'-bis(diphosphate) 3'-pyrophosphohydrolase, EC 3.1.7.2
   Guanosine 3',5'-bis(diphosphate) + H2O -> PPi + GDP  (cytosol)
   Genes: lff:LBFF_0852

50. 1-(5'-Phosphoribosyl)-5-Amino-4-Imidazolecarboxamide:Pyrophosphate Phosphoribosyltransferase, EC 2.4.2.7
   5-Amino-4-imidazolecarboxyamide + PRPP -> AICAR + PPi + H+  (cytosol)
   Genes: lfe:LAF_0926 or lmu:LBLM1_07075 or lfe:LAF_0630

51. 3.6.4.9-RXN, EC 3.6.1.15, 3.6.1.3, 3.6.1.5
   H2O + ATP -> ADP + Phosphate + H+  (cytosol)
   Genes: aqt:FN924_06680 or cace:CACET_c30910 or lfe:LAF_0140 or cfm:BJL90_02685 or saf:SULAZ_1426 or cthe:Chro_3701 or sdv:BN159_1428 or tbi:Tbis_2120 or cmq:B840_02390

52. Phosphoribosylaminoimidazole-Succinocarboxamide Synthetase, EC 6.3.2.6
   5'-Phosphoribosyl-4-carboxy-5-aminoimidazole + ATP + L-Aspartate -> ADP + Phosphate + 2 H+ + SAICAR  (cytosol)
   Genes: lor:AYI71_08740 or pra:PALO_01055

53. ATP:IDP phosphotransferase, EC 2.7.4.6
   IDP + ATP <-> ITP + ADP  (cytosol)
   Genes: lff:LBFF_1100

54. Inosine 5'-triphosphate pyrophosphohydrolase, EC 3.6.1.-, 3.6.1.19, 3.6.1.8
   H2O + ITP -> PPi + 2 H+ + IMP  (cytosol)
   Genes: ntr:B0W44_04475 or lfe:LAF_1337 or lff:LBFF_0548

55. ATP:ADP phosphatransferase
   ->
   Genes: lff:LBFF_1100 Closed in the default model.

56. Gdp Phosphotransferase, EC 2.7.4.6
   ATP + GDP <-> ADP + GTP  (cytosol)
   Genes: lff:LBFF_1100

57. Atp:Didp Phosphotransferase, EC 2.7.4.6
   dIDP + ATP <-> dITP + ADP  (cytosol)
   Genes: lff:LBFF_1100

58. 2'-Deoxyinosine-5'-triphosphate pyrophosphohydrolase, EC 3.6.1.-, 3.6.1.19
   H2O + dITP -> dIMP + PPi + 2 H+  (cytosol)
   Genes: ntr:B0W44_04475 or lfe:LAF_1337 or lff:LBFF_0548

59. ATP:carbamate phosphotransferase, EC 2.7.2.2
   ADP + 2 H+ + Carbamoylphosphate -> ATP + CO2 + NH3  (cytosol)
   Genes: lfe:LAF_0299 or lzy:LZ3411_0463

60. 5'-Nucleotidase, EC 3.1.3.5
   H2O + AMP -> Phosphate + Adenosine  (cytosol)
   Genes: bana:BARAN1_0251

61. 5-carboxyamino-1-(5-phospho-D-ribosyl)imidazole carboxymutase, EC 5.4.99.18
   5'-Phosphoribosyl-4-carboxy-5-aminoimidazole -> H+ + 5-phosphoribosyl-5-carboxyaminoimidazole  (cytosol)
   Genes: lor:AYI71_08760 or tphg:FUT81_13250

62. Adenylokinase, EC 2.7.4.3
   ATP + AMP + H+ <-> 2 ADP  (cytosol)
   Genes: lff:LBFF_1648

63. GTP diphosphohydrolase (diphosphate-forming), EC 3.6.1.19, 3.6.1.8
   H2O + GTP -> PPi + 2 H+ + GMP  (cytosol)
   Genes: ntr:B0W44_04475 or lfe:LAF_1337 or lff:LBFF_0548

64. Glutamine Ribosylpyrophosphate 5-Phosphate Amidotransferase, EC 2.4.2.14
   H2O + L-Glutamine + PRPP -> 5-Phosphoribosylamine + PPi + L-Glutamate + H+  (cytosol)
   Genes: lff:LBFF_0130

65. Phosphoribosylglycinamide Synthetase, EC 6.3.4.13
   ATP + Glycine + 5-Phosphoribosylamine -> ADP + Phosphate + H+ + GAR  (cytosol)
   Genes: lfe:LAF_0132

66. APS:ATP adenylyltransferase, EC 2.7.7.53
   ATP + APS -> Sulfate + H+ + AppppA  (cytosol)
   Genes: cef:CE0265

67. P1,P4-Bis(5'-Adenosyl)-Tetraphosphate Adenylohydrolase, EC 3.6.1.17, 3.6.1.61
   AppppA + H2O <-> ATP + AMP + H+  (cytosol)
   Genes: lff:LBFF_1842

68. ADP:ATP adenylyltransferase, EC 2.7.7.53
   ATP + ADP -> Phosphate + H+ + AppppA  (cytosol)
   Genes: cef:CE0265

69. Adp-Ribose Pyrophosphatase, EC 3.6.1.-, 3.6.1.13, 3.6.1.21
   ADPribose + H2O -> AMP + 2 H+ + ribose-5-phosphate  (cytosol)
   Genes: lfe:LAF_0584

70. Allantoate deiminase, EC 3.5.3.9
   Allantoate + H2O + 2 H+ <-> Ureidoglycine + CO2 + NH3  (cytosol)
   Genes: lfr:LC40_0122

71. Urate,Nadh:Oxygen Oxidoreductase (5-Hydroxyisourate Forming), EC 1.14.13.113
   Urate + NADH + O2 + H+ -> 5-Hydroxyisourate + H2O + NAD  (cytosol)
   Genes: kgy:EHF36_08190

72. ATP:deoxyadenosine 5'-phosphotransferase, EC 2.7.1.76
   Deoxyadenosine + ATP <-> dAMP + ADP + H+  (cytosol)
   Genes: law:LACWKB8_1816

73. 2'-Deoxyadenosine 5'-monophosphate phosphohydrolase, EC 3.1.3.5
   H2O + dAMP -> Phosphate + Deoxyadenosine  (cytosol)
   Genes: eel:EUBELI_01247 or bana:BARAN1_0251

Genes: xau:Xaut_1400, rpe:RPE_1761, cad:Curi_c25190, bcee:V568_102001, bju:BJ6T_83700, rpc:RPC_4017, hhl:Halha_2370, lfe:LAF_0279, lfr:LC40_0204, lfe:LAF_1672, lfr:LC40_1062, lfr:LC40_1061, jpo:G7058_09485, lff:LBFF_1842, lfs:HFV01_24045, arp:NIES39_E02730, aba:Acid345_2395, bof:FQV39_14725, fri:FraEuI1c_6737, ter:Tery_3412, lff:LBFF_1820, lff:LBFF_0852, lfe:LAF_0560, lai:LAC30SC_07970, lfe:LAF_0220, lfe:LAF_0926, lmu:LBLM1_07075, lfe:LAF_0630, lfe:LAF_1478, dein:DAAJ005_05865, lfe:LAF_0868, lff:LBFF_0313, lfe:LAF_0180, lfe:LAF_0295, tav:G4V39_10830, aqt:FN924_06680, cace:CACET_c30910, lfe:LAF_0140, cfm:BJL90_02685, saf:SULAZ_1426, cthe:Chro_3701, sdv:BN159_1428, tbi:Tbis_2120, cmq:B840_02390, lff:LBFF_0083, cag:Cagg_3391, law:LACWKB8_1816, lfe:LAF_0120, lff:LBFF_0861, ccoh:SAMEA4530647_0482, fsy:FsymDg_3445, lor:AYI71_08740, pra:PALO_01055, lff:LBFF_1819, lpp:lpp2859, ppe:PEPE_0161, lfe:LAF_1704, maru:FIU81_09755, lfe:LAF_1477, lff:LBFF_0121, eel:EUBELI_01247, bana:BARAN1_0251, lor:AYI71_09205, tco:Theco_1607, tnr:Thena_1233, lff:LBFF_1100, lfe:LAF_0299, lzy:LZ3411_0463, lfe:LAF_0044, lor:AYI71_08760, tphg:FUT81_13250, lff:LBFF_1648, lfe:LAF_0131, ntr:B0W44_04475, lfe:LAF_1337, lff:LBFF_0548, lfe:LAF_1255, lfe:LAF_1666, lff:LBFF_0130, cef:CE0265, lff:LBFF_0132, lfe:LAF_0584, lfe:LAF_0129, lfe:LAF_0132, lfr:LC40_0122, kgy:EHF36_08190, lff:LBFF_1116

Subsystem: Purine metabolism